Paracoccus_MinimalMedia_exchanges (Riemer1818/cattlelyst_models_2021): Fatty acid elongation
Organism: Paracoccus denitrificans
19 reactions and 17 genes.
The model file names no subsystems; reactions are grouped by the subsystem or pathway that their identifiers have in BiGG, VMH, KEGG or MetaCyc, so a group may be only a fragment of its pathway.

1. (S)-3-Hydroxyhexadecanoyl-CoA:NAD+ oxidoreductase, EC 1.1.1.211, 1.1.1.35
   NAD + (S)-3-Hydroxyhexadecanoyl-CoA <=> NADH + H+ + 3-Oxopalmitoyl-CoA  (cytosol_0)
   Genes: ((fig|266.10.peg.4599 or fig|266.10.peg.3712 or fig|266.10.peg.661 or fig|266.10.peg.2924 or fig|266.10.peg.3751 or fig|266.10.peg.1267) and fig|266.10.peg.3712) or fig|266.10.peg.1267 or fig|266.10.peg.3751 or fig|266.10.peg.661 or fig|266.10.peg.3712 or fig|266.10.peg.2924 or fig|266.10.peg.4599

2. myristoyl-CoA:acetylCoA C-myristoyltransferase, EC 2.3.1.155, 2.3.1.16
   Acetyl-CoA + Myristoyl-CoA <=> CoA + 3-Oxopalmitoyl-CoA  (cytosol_0)
   Genes: fig|266.10.peg.3750 or fig|266.10.peg.1099 or fig|266.10.peg.4697 or fig|266.10.peg.3711

3. Hexanoyl-CoA:acetyl-CoA C-acyltransferase, EC 2.3.1.16
   Acetyl-CoA + Hexanoyl-CoA <=> CoA + 3-Oxooctanoyl-CoA  (cytosol_0)
   Genes: fig|266.10.peg.1099 or fig|266.10.peg.3750 or fig|266.10.peg.3711 or fig|266.10.peg.4697

4. (S)-Hydroxyoctanoyl-CoA:NAD+ oxidoreductase, EC 1.1.1.211, 1.1.1.35
   NAD + (S)-Hydroxyoctanoyl-CoA <=> NADH + H+ + 3-Oxooctanoyl-CoA  (cytosol_0)
   Genes: (fig|266.10.peg.3712 and (fig|266.10.peg.4599 or fig|266.10.peg.3751 or fig|266.10.peg.3712 or fig|266.10.peg.2924 or fig|266.10.peg.661 or fig|266.10.peg.1267)) or fig|266.10.peg.3712 or fig|266.10.peg.661 or fig|266.10.peg.2924 or fig|266.10.peg.3751 or fig|266.10.peg.4599 or fig|266.10.peg.1267

5. (S)-Hydroxydecanoyl-CoA hydro-lyase, EC 4.2.1.17, 4.2.1.74
   (S)-Hydroxydecanoyl-CoA <=> H2O + (2E)-Decenoyl-CoA  (cytosol_0)
   Genes: fig|266.10.peg.255 or fig|266.10.peg.3361 or fig|266.10.peg.2053 or fig|266.10.peg.657 or fig|266.10.peg.2924 or fig|266.10.peg.2321 or fig|266.10.peg.3257

6. (S)-3-Hydroxydodecanoyl-CoA hydro-lyase, EC 4.2.1.17, 4.2.1.74
   (S)-3-Hydroxydodecanoyl-CoA <=> H2O + (2E)-Dodecenoyl-CoA  (cytosol_0)
   Genes: fig|266.10.peg.255 or fig|266.10.peg.3361 or fig|266.10.peg.2053 or fig|266.10.peg.657 or fig|266.10.peg.2924 or fig|266.10.peg.2321 or fig|266.10.peg.3257

7. (S)-3-Hydroxytetradecanoyl-CoA:NAD+ oxidoreductase, EC 1.1.1.211, 1.1.1.35
   NAD + (S)-3-Hydroxytetradecanoyl-CoA <=> NADH + H+ + 3-Oxotetradecanoyl-CoA  (cytosol_0)
   Genes: ((fig|266.10.peg.1267 or fig|266.10.peg.3751 or fig|266.10.peg.3712 or fig|266.10.peg.2924 or fig|266.10.peg.661 or fig|266.10.peg.4599) and fig|266.10.peg.3712) or fig|266.10.peg.1267 or fig|266.10.peg.3751 or fig|266.10.peg.2924 or fig|266.10.peg.3712 or fig|266.10.peg.661 or fig|266.10.peg.4599

8. Lauroyl-CoA:acetyl-CoA C-acyltransferase, EC 2.3.1.16
   Acetyl-CoA + Lauroyl-CoA <=> CoA + 3-Oxotetradecanoyl-CoA  (cytosol_0)
   Genes: fig|266.10.peg.4697 or fig|266.10.peg.3711 or fig|266.10.peg.1099 or fig|266.10.peg.3750

9. (S)-3-Hydroxyhexadecanoyl-CoA hydro-lyase, EC 4.2.1.17, 4.2.1.74
   (S)-3-Hydroxyhexadecanoyl-CoA <=> H2O + (2E)-Hexadecenoyl-CoA  (cytosol_0)
   Genes: fig|266.10.peg.2321 or fig|266.10.peg.2924 or fig|266.10.peg.3257 or fig|266.10.peg.3361 or fig|266.10.peg.255 or fig|266.10.peg.657 or fig|266.10.peg.2053

10. (S)-Hydroxydecanoyl-CoA:NAD+ oxidoreductase, EC 1.1.1.211, 1.1.1.35
   NAD + (S)-Hydroxydecanoyl-CoA <=> NADH + H+ + 3-Oxodecanoyl-CoA  (cytosol_0)
   Genes: ((fig|266.10.peg.661 or fig|266.10.peg.3712 or fig|266.10.peg.2924 or fig|266.10.peg.3751 or fig|266.10.peg.4599 or fig|266.10.peg.1267) and fig|266.10.peg.3712) or fig|266.10.peg.4599 or fig|266.10.peg.3751 or fig|266.10.peg.2924 or fig|266.10.peg.3712 or fig|266.10.peg.661 or fig|266.10.peg.1267

11. Octanoyl-CoA:acetyl-CoA C-acyltransferase, EC 2.3.1.16
   Acetyl-CoA + Octanoyl-CoA <=> CoA + 3-Oxodecanoyl-CoA  (cytosol_0)
   Genes: fig|266.10.peg.3750 or fig|266.10.peg.1099 or fig|266.10.peg.4697 or fig|266.10.peg.3711

12. (S)-Hydroxyoctanoyl-CoA hydro-lyase, EC 4.2.1.17, 4.2.1.74
   (S)-Hydroxyoctanoyl-CoA <=> H2O + (2E)-Octenoyl-CoA  (cytosol_0)
   Genes: fig|266.10.peg.3257 or fig|266.10.peg.2321 or fig|266.10.peg.2924 or fig|266.10.peg.657 or fig|266.10.peg.2053 or fig|266.10.peg.3361 or fig|266.10.peg.255

13. Decanoyl-CoA:acetyl-CoA C-acyltransferase, EC 2.3.1.16
   Acetyl-CoA + Decanoyl-CoA <=> CoA + 3-Oxododecanoyl-CoA  (cytosol_0)
   Genes: fig|266.10.peg.1099 or fig|266.10.peg.3750 or fig|266.10.peg.4697 or fig|266.10.peg.3711

14. (S)-3-Hydroxydodecanoyl-CoA:NAD+ oxidoreductase, EC 1.1.1.211, 1.1.1.35
   NAD + (S)-3-Hydroxydodecanoyl-CoA <=> NADH + H+ + 3-Oxododecanoyl-CoA  (cytosol_0)
   Genes: (fig|266.10.peg.3712 and (fig|266.10.peg.1267 or fig|266.10.peg.3751 or fig|266.10.peg.661 or fig|266.10.peg.3712 or fig|266.10.peg.2924 or fig|266.10.peg.4599)) or fig|266.10.peg.1267 or fig|266.10.peg.4599 or fig|266.10.peg.2924 or fig|266.10.peg.3712 or fig|266.10.peg.661 or fig|266.10.peg.3751

15. (3S)-3-Hydroxyacyl-CoA:NAD+ oxidoreductase, EC 1.1.1.-, 1.1.1.211, 1.1.1.35
   NAD + (S)-3-Hydroxyacyl-CoA <=> NADH + H+ + 3-Oxoacyl-CoA  (cytosol_0)
   Genes: fig|266.10.peg.1267 or fig|266.10.peg.4599 or fig|266.10.peg.3751 or fig|266.10.peg.3712 or fig|266.10.peg.661 or fig|266.10.peg.2924

16. (S)-Hydroxyhexanoyl-CoA:NAD+ oxidoreductase, EC 1.1.1.211, 1.1.1.35
   NAD + (S)-Hydroxyhexanoyl-CoA <=> NADH + H+ + 3-Oxohexanoyl-CoA  (cytosol_0)
   Genes: (fig|266.10.peg.3712 and (fig|266.10.peg.3751 or fig|266.10.peg.661 or fig|266.10.peg.3712 or fig|266.10.peg.2924 or fig|266.10.peg.4599 or fig|266.10.peg.1267)) or fig|266.10.peg.1267 or fig|266.10.peg.3751 or fig|266.10.peg.2924 or fig|266.10.peg.3712 or fig|266.10.peg.661 or fig|266.10.peg.4599

17. butanoyl CoA acetyl CoA C butanoyltransferase, EC 2.3.1.16, 2.3.1.9
   Acetyl-CoA + Butyryl-CoA <=> CoA + 3-Oxohexanoyl-CoA  (cytosol_0)
   Genes: fig|266.10.peg.4697 or fig|266.10.peg.3711 or fig|266.10.peg.1099 or fig|266.10.peg.3750 or fig|266.10.peg.1099 or fig|266.10.peg.3711 or fig|266.10.peg.3393

18. (S)-3-Hydroxytetradecanoyl-CoA hydro-lyase, EC 4.2.1.17, 4.2.1.74
   (S)-3-Hydroxytetradecanoyl-CoA <=> H2O + (2E)-Tetradecenoyl-CoA  (cytosol_0)
   Genes: fig|266.10.peg.2321 or fig|266.10.peg.2924 or fig|266.10.peg.3257 or fig|266.10.peg.3361 or fig|266.10.peg.255 or fig|266.10.peg.657 or fig|266.10.peg.2053

19. (S)-Hydroxyhexanoyl-CoA hydro-lyase, EC 4.2.1.-, 4.2.1.17, 4.2.1.74
   (S)-Hydroxyhexanoyl-CoA => H2O + (2E)-Hexenoyl-CoA  (cytosol_0)
   Genes: unknown gene

Genes: fig|266.10.peg.4599, fig|266.10.peg.3712, fig|266.10.peg.661, fig|266.10.peg.2924, fig|266.10.peg.3751, fig|266.10.peg.1267, fig|266.10.peg.1099, fig|266.10.peg.3750, fig|266.10.peg.3711, fig|266.10.peg.4697, fig|266.10.peg.255, fig|266.10.peg.3361, fig|266.10.peg.2053, fig|266.10.peg.657, fig|266.10.peg.2321, fig|266.10.peg.3257, fig|266.10.peg.3393